One subsystem of output_orthofinder_from_CFT073 (PaulineGHG/aucomana), a genome-scale metabolic model of an organism or community that the file does not name: 5 reactions and 6 genes.

1. Maltodextrin phosphorylase
   a glycogen + phosphate -> an α-limit dextrin + α-D-glucopyranose 1-phosphate  (cytosol)
   Genes: (EC042_3678) or (EC042_3695)

2. Phosphoglucomutase
   α-D-glucopyranose 1-phosphate <-> D-glucopyranose 6-phosphate  (cytosol)
   Genes: EC042_0716

3. 4-alpha-glucanotransferase
   maltotetraose + D-glucopyranose <-> maltotriose + maltose  (cytosol)
   Genes: EC042_3677

4. Maltodextrin glucosidase
   maltotriose + H2O -> maltose + D-glucopyranose  (cytosol)
   Genes: EC042_0435

5. Glucokinase
   D-glucopyranose + ATP -> D-glucopyranose 6-phosphate + ADP + H+  (cytosol)
   Genes: EC042_2607

Subsystem: glycogen degradation I